Glycerophospholipid metabolism in Clostridiaceae nov ERR2230154 (part 2 of 2)
Subsystem of AGORA2 Clostridiaceae nov ERR2230154, a genome-scale metabolic model of Clostridiaceae nov ERR2230154, version 2.01. It holds 176 reactions and 21 genes.

90. anteisoheptadecanoyl-CDPdiacylglycerolsn-glycerol-3-phosphate 3-phosphatidyltransferase, EC 2.7.8.5
   CDP-1,2-dianteisoheptadecanoylglycerol (14-methyl-hexadecanoyl, anteiso-C17) + Glycerol 3-phosphate -> CMP + H+ + Phosphatidylglycerophosphate (14-methyl-hexadecanoyl, anteiso-C17)  (cytosol)
   Genes: ERR2230154.contigs.RAST.CDS.2113

91. anteisoheptadecanoyl-Phosphatidylglycerophosphate phosphohydrolase, EC 3.1.3.27
   H2O + Phosphatidylglycerophosphate (14-methyl-hexadecanoyl, anteiso-C17) -> Phosphatidylglycerol (14-methyl-hexadecanoyl, anteiso-C17) + phosphate  (cytosol)
   Genes: ERR2230154.contigs.RAST.CDS.787

92. anteisoheptadecanoyl-CDPdiacylglycerol-serine O-phosphatidyltransferase, EC 2.7.8.8
   CDP-1,2-dianteisoheptadecanoylglycerol (14-methyl-hexadecanoyl, anteiso-C17) + L-serine -> CMP + H+ + Phosphatidylserine (14-methyl-hexadecanoyl, anteiso-C17)  (cytosol)
   Genes: ERR2230154.contigs.RAST.CDS.954

93. anteisoheptadecanoyl-phosphatidylserine decarboxylase, EC 4.1.1.65
   H+ + Phosphatidylserine (14-methyl-hexadecanoyl, anteiso-C17) -> CO2 + Phosphatidylethanolamine (14-methyl-hexadecanoyl, anteiso-C17)  (cytosol)
   Genes: ERR2230154.contigs.RAST.CDS.1098

94. isotetradecanoyl-glycerol-3-phosphate O-acyltransferase, EC 2.3.1.15
   Glycerol 3-phosphate + H+ + fa1coa,Iso-C14:0 CoA Isotetradecanoyl-CoA -> 1-isotetradecanoyl-sn-glycerol 3-phosphate (12-methyl-tridecanoyl, iso-C14) + CoA  (cytosol)
   Genes: ERR2230154.contigs.RAST.CDS.2065 and ERR2230154.contigs.RAST.CDS.1870

95. isotetradecanoyl-1-acylglycerol-3-phosphate O-acyltransferase, EC 2.3.1.51
   1-isotetradecanoyl-sn-glycerol 3-phosphate (12-methyl-tridecanoyl, iso-C14) + fa1coa,Iso-C14:0 CoA Isotetradecanoyl-CoA -> CoA + H+ + 1,2-diisotetradecanoyl-sn-glycerol 3-phosphate (12-methyl-tridecanoyl, iso-C14)  (cytosol)
   Genes: ERR2230154.contigs.RAST.CDS.964 or ERR2230154.contigs.RAST.CDS.378 or ERR2230154.contigs.RAST.CDS.2214

96. isotetradecanoyl-phosphatidate cytidylyltransferase, EC 2.7.7.41
   CTP + H+ + 1,2-diisotetradecanoyl-sn-glycerol 3-phosphate (12-methyl-tridecanoyl, iso-C14) -> CDP-1,2-diisotetradecanoylglycerol (12-methyl-tridecanoyl, iso-C14) + Diphosphate  (cytosol)
   Genes: ERR2230154.contigs.RAST.CDS.2091

97. isotetradecanoyl-CDPdiacylglycerolsn-glycerol-3-phosphate 3-phosphatidyltransferase, EC 2.7.8.5
   CDP-1,2-diisotetradecanoylglycerol (12-methyl-tridecanoyl, iso-C14) + Glycerol 3-phosphate -> CMP + H+ + Phosphatidylglycerophosphate (12-methyltridecanoyl, iso-C14)  (cytosol)
   Genes: ERR2230154.contigs.RAST.CDS.2113

98. isotetradecanoyl-Phosphatidylglycerophosphate phosphohydrolase, EC 3.1.3.27
   H2O + Phosphatidylglycerophosphate (12-methyltridecanoyl, iso-C14) -> Phosphatidylglycerol (12-methyltridecanoyl, iso-C14) + phosphate  (cytosol)
   Genes: ERR2230154.contigs.RAST.CDS.787

99. isotetradecanoyl-CDPdiacylglycerol-serine O-phosphatidyltransferase, EC 2.7.8.8
   CDP-1,2-diisotetradecanoylglycerol (12-methyl-tridecanoyl, iso-C14) + L-serine -> CMP + H+ + Phosphatidylserine (12-methyl-tridecanoyl, iso-C14)  (cytosol)
   Genes: ERR2230154.contigs.RAST.CDS.954

100. isotetradecanoyl-phosphatidylserine decarboxylase, EC 4.1.1.65
   H+ + Phosphatidylserine (12-methyl-tridecanoyl, iso-C14) -> CO2 + Phosphatidylethanolamine (12-methyl-tridecanoyl, iso-C14)  (cytosol)
   Genes: ERR2230154.contigs.RAST.CDS.1098

101. isopentadecanoyl-glycerol-3-phosphate O-acyltransferase, EC 2.3.1.15
   Glycerol 3-phosphate + H+ + fa3coa,Iso-C15:0 CoA Isopentadecanoyl-CoA -> 1-isopentadecanoyl-sn-glycerol 3-phosphate (13-methyl-tetradecanoyl, iso-C15) + CoA  (cytosol)
   Genes: ERR2230154.contigs.RAST.CDS.1870 and ERR2230154.contigs.RAST.CDS.2065

102. isopentadecanoyl-1-acylglycerol-3-phosphate O-acyltransferase, EC 2.3.1.51
   1-isopentadecanoyl-sn-glycerol 3-phosphate (13-methyl-tetradecanoyl, iso-C15) + fa3coa,Iso-C15:0 CoA Isopentadecanoyl-CoA -> CoA + H+ + 1,2-diisopentadecanoyl-sn-glycerol 3-phosphate (13-methyl-tetradecanoyl, iso-C15)  (cytosol)
   Genes: ERR2230154.contigs.RAST.CDS.378 or ERR2230154.contigs.RAST.CDS.964 or ERR2230154.contigs.RAST.CDS.2214

103. isopentadecanoyl-phosphatidate cytidylyltransferase, EC 2.7.7.41
   CTP + H+ + 1,2-diisopentadecanoyl-sn-glycerol 3-phosphate (13-methyl-tetradecanoyl, iso-C15) -> CDP-1,2-diisopentadecanoylglycerol (13-methyl-tetradecanoyl, iso-C15) + Diphosphate  (cytosol)
   Genes: ERR2230154.contigs.RAST.CDS.2091

104. isopentadecanoyl-CDPdiacylglycerolsn-glycerol-3-phosphate 3-phosphatidyltransferase, EC 2.7.8.5
   CDP-1,2-diisopentadecanoylglycerol (13-methyl-tetradecanoyl, iso-C15) + Glycerol 3-phosphate -> CMP + H+ + Phosphatidylglycerophosphate (13-methyltetradecanoyl, iso-C15)  (cytosol)
   Genes: ERR2230154.contigs.RAST.CDS.2113

105. isopentadecanoyl-Phosphatidylglycerophosphate phosphohydrolase, EC 3.1.3.27
   H2O + Phosphatidylglycerophosphate (13-methyltetradecanoyl, iso-C15) -> Phosphatidylglycerol (13-methyltetradecanoyl, iso-C15) + phosphate  (cytosol)
   Genes: ERR2230154.contigs.RAST.CDS.787

106. isopentadecanoyl-CDPdiacylglycerol-serine O-phosphatidyltransferase, EC 2.7.8.8
   CDP-1,2-diisopentadecanoylglycerol (13-methyl-tetradecanoyl, iso-C15) + L-serine -> CMP + H+ + Phosphatidylserine (13-methyl-tetradecanoyl, iso-C15)  (cytosol)
   Genes: ERR2230154.contigs.RAST.CDS.954

107. isopentadecanoyl-phosphatidylserine decarboxylase, EC 4.1.1.65
   H+ + Phosphatidylserine (13-methyl-tetradecanoyl, iso-C15) -> CO2 + Phosphatidylethanolamine (13-methyl-tetradecanoyl, iso-C15)  (cytosol)
   Genes: ERR2230154.contigs.RAST.CDS.1098

108. isohexadecanoyl-glycerol-3-phosphate O-acyltransferase, EC 2.3.1.15
   Glycerol 3-phosphate + H+ + fa6coa,Iso-C16:0 CoA Isohexadecanoyl-CoA -> 1-isohexadecanoyl-sn-glycerol 3-phosphate (14-methyl-pentadecanoyl, iso-C16) + CoA  (cytosol)
   Genes: ERR2230154.contigs.RAST.CDS.1870 and ERR2230154.contigs.RAST.CDS.2065

109. isohexadecanoyl-1-acylglycerol-3-phosphate O-acyltransferase, EC 2.3.1.51
   1-isohexadecanoyl-sn-glycerol 3-phosphate (14-methyl-pentadecanoyl, iso-C16) + fa6coa,Iso-C16:0 CoA Isohexadecanoyl-CoA -> CoA + H+ + 1,2-diisohexadecanoyl-sn-glycerol 3-phosphate (14-methyl-pentadecanoyl, iso-C16)  (cytosol)
   Genes: ERR2230154.contigs.RAST.CDS.2214 or ERR2230154.contigs.RAST.CDS.378 or ERR2230154.contigs.RAST.CDS.964

110. isohexadecanoyl-phosphatidate cytidylyltransferase, EC 2.7.7.41
   CTP + H+ + 1,2-diisohexadecanoyl-sn-glycerol 3-phosphate (14-methyl-pentadecanoyl, iso-C16) -> CDP-1,2-diisohexadecanoylglycerol (14-methyl-pentadecanoyl, iso-C16) + Diphosphate  (cytosol)
   Genes: ERR2230154.contigs.RAST.CDS.2091

111. isohexadecanoyl-CDPdiacylglycerolsn-glycerol-3-phosphate 3-phosphatidyltransferase, EC 2.7.8.5
   CDP-1,2-diisohexadecanoylglycerol (14-methyl-pentadecanoyl, iso-C16) + Glycerol 3-phosphate -> CMP + H+ + Phosphatidylglycerophosphate (14-methylpentadecanoyl, iso-C16)  (cytosol)
   Genes: ERR2230154.contigs.RAST.CDS.2113

112. isohexadecanoyl-Phosphatidylglycerophosphate phosphohydrolase, EC 3.1.3.27
   H2O + Phosphatidylglycerophosphate (14-methylpentadecanoyl, iso-C16) -> Phosphatidylglycerol (14-methylpentadecanoyl, iso-C16) + phosphate  (cytosol)
   Genes: ERR2230154.contigs.RAST.CDS.787

113. isohexadecanoyl-CDPdiacylglycerol-serine O-phosphatidyltransferase, EC 2.7.8.8
   CDP-1,2-diisohexadecanoylglycerol (14-methyl-pentadecanoyl, iso-C16) + L-serine -> CMP + H+ + Phosphatidylserine (14-methyl-pentadecanoyl, iso-C16)  (cytosol)
   Genes: ERR2230154.contigs.RAST.CDS.954

114. isohexadecanoyl-phosphatidylserine decarboxylase, EC 4.1.1.65
   H+ + Phosphatidylserine (14-methyl-pentadecanoyl, iso-C16) -> CO2 + Phosphatidylethanolamine (14-methyl-pentadecanoyl, iso-C16)  (cytosol)
   Genes: ERR2230154.contigs.RAST.CDS.1098

115. isoheptadecanoyl-glycerol-3-phosphate O-acyltransferase, EC 2.3.1.15
   Glycerol 3-phosphate + fa11coa, Iso-C17:0 CoA Isoheptadecanoyl-CoA -> 1-isoheptadecanoyl-sn-glycerol 3-phosphate (15-methyl-hexadecanoyl, iso-C17) + CoA  (cytosol)
   Genes: ERR2230154.contigs.RAST.CDS.2065 and ERR2230154.contigs.RAST.CDS.1870

116. isoheptadecanoyl-1-acylglycerol-3-phosphate O-acyltransferase, EC 2.3.1.51
   1-isoheptadecanoyl-sn-glycerol 3-phosphate (15-methyl-hexadecanoyl, iso-C17) + fa11coa, Iso-C17:0 CoA Isoheptadecanoyl-CoA -> CoA + 1,2-diisoheptadecanoyl-sn-glycerol 3-phosphate (15-methyl-hexadecanoyl, iso-C17)  (cytosol)
   Genes: ERR2230154.contigs.RAST.CDS.378 or ERR2230154.contigs.RAST.CDS.964 or ERR2230154.contigs.RAST.CDS.2214

117. isoheptadecanoyl-phosphatidate cytidylyltransferase, EC 2.7.7.41
   CTP + H+ + 1,2-diisoheptadecanoyl-sn-glycerol 3-phosphate (15-methyl-hexadecanoyl, iso-C17) -> CDP-1,2-diisoheptadecanoylglycerol (15-methyl-hexadecanoyl, iso-C17) + Diphosphate  (cytosol)
   Genes: ERR2230154.contigs.RAST.CDS.2091

118. isoheptadecanoyl-CDPdiacylglycerolsn-glycerol-3-phosphate 3-phosphatidyltransferase, EC 2.7.8.5
   CDP-1,2-diisoheptadecanoylglycerol (15-methyl-hexadecanoyl, iso-C17) + Glycerol 3-phosphate -> CMP + H+ + Phosphatidylglycerophosphate (15-methyl-hexadecanoyl, iso-C17)  (cytosol)
   Genes: ERR2230154.contigs.RAST.CDS.2113

119. isoheptadecanoyl-Phosphatidylglycerophosphate phosphohydrolase, EC 3.1.3.27
   H2O + Phosphatidylglycerophosphate (15-methyl-hexadecanoyl, iso-C17) -> Phosphatidylglycerol (15-methyl-hexadecanoyl, iso-C17) + phosphate  (cytosol)
   Genes: ERR2230154.contigs.RAST.CDS.787

120. isoheptadecanoyl-CDPdiacylglycerol-serine O-phosphatidyltransferase, EC 2.7.8.8
   CDP-1,2-diisoheptadecanoylglycerol (15-methyl-hexadecanoyl, iso-C17) + L-serine -> CMP + H+ + Phosphatidylserine (15-methyl-hexadecanoyl, iso-C17)  (cytosol)
   Genes: ERR2230154.contigs.RAST.CDS.954

121. isoheptadecanoyl-phosphatidylserine decarboxylase, EC 4.1.1.65
   H+ + Phosphatidylserine (15-methyl-hexadecanoyl, iso-C17) -> CO2 + Phosphatidylethanolamine (15-methyl-hexadecanoyl, iso-C17)  (cytosol)
   Genes: ERR2230154.contigs.RAST.CDS.1098

122. glycerol-3-phosphate cytidylyltransferase, EC 2.7.7.39
   CTP + Glycerol 3-phosphate + H+ -> CDPglycerol + Diphosphate  (cytosol)

123. Glycerol-3-Phosphate Dehydrogenase (NAD), EC 1.1.1.94
   Glycerol 3-phosphate + NAD+ <-> Dihydroxyacetone phosphate + H+ + NADH  (cytosol)
   Genes: ERR2230154.contigs.RAST.CDS.2029

124. Alkaline Phosphatase, EC 3.1.3.1
   Dihydroxyacetone phosphate + H2O -> glycerone + phosphate  (cytosol)
   Genes: ERR2230154.contigs.RAST.CDS.3220 or ERR2230154.contigs.RAST.CDS.3265

125. glycerol-3-phosphate dehydrogenase (NADP), EC 1.1.1.94
   Glycerol 3-phosphate + NADP+ -> Dihydroxyacetone phosphate + H+ + NADPH  (cytosol)
   Genes: ERR2230154.contigs.RAST.CDS.2029

126. Phosphatidylserine syntase (n-C14:0), EC 2.7.8.8
   CDP-1,2-ditetradecanoylglycerol + L-serine -> CMP + H+ + phosphatidylserine (ditetradecanoyl, n-C14:0)  (cytosol)
   Genes: ERR2230154.contigs.RAST.CDS.954

127. Phosphatidylserine decarboxylase (n-C14:0), EC 4.1.1.65
   H+ + phosphatidylserine (ditetradecanoyl, n-C14:0) -> CO2 + phosphatidylethanolamine (ditetradecanoyl, n-C14:0)  (cytosol)
   Genes: ERR2230154.contigs.RAST.CDS.1098

128. apolipoprotein N acyl transferase, EC 2.3.1.-
   Acetyl-CoA + H2O + 2,3,4,5-Tetrahydrodipicolinate <-> N Acetyl L 2 amino 6 oxopimelate + CoA  (cytosol)
   Genes: ERR2230154.contigs.RAST.CDS.2904

129. diacylglycerol kinase (n-C12:0), EC 2.7.1.107
   1,2-Diacyl-sn-glycerol (didodecanoyl, n-C12:0) + ATP -> ADP + H+ + 1,2-didodecanoyl-sn-glycerol 3-phosphate  (cytosol)
   Genes: ERR2230154.contigs.RAST.CDS.3331

130. diacylglycerol kinase (n-C14:0), EC 2.7.1.107
   1,2-Diacyl-sn-glycerol (ditetradecanoyl, n-C14:0) + ATP -> ADP + H+ + 1,2-ditetradecanoyl-sn-glycerol 3-phosphate  (cytosol)
   Genes: ERR2230154.contigs.RAST.CDS.3331

131. diacylglycerol kinase (n-C14:1), EC 2.7.1.107
   1,2-Diacyl-sn-glycerol (ditetradec-7-enoyl, n-C14:1) + ATP -> ADP + H+ + 1,2-ditetradec-7-enoyl-sn-glycerol 3-phosphate  (cytosol)
   Genes: ERR2230154.contigs.RAST.CDS.3331

132. diacylglycerol kinase (n-C16:0), EC 2.7.1.107
   1,2-Diacyl-sn-glycerol (dihexadecanoyl, n-C16:0) + ATP -> ADP + H+ + 1,2-dihexadecanoyl-sn-glycerol 3-phosphate  (cytosol)
   Genes: ERR2230154.contigs.RAST.CDS.3331

133. diacylglycerol kinase (n-C16:1), EC 2.7.1.107
   1,2-Diacyl-sn-glycerol (dihexadec-9-enoyl, n-C16:1) + ATP -> ADP + H+ + 1,2-dihexadec-9-enoyl-sn-glycerol 3-phosphate  (cytosol)
   Genes: ERR2230154.contigs.RAST.CDS.3331

134. diacylglycerol kinase (n-C18:0), EC 2.7.1.107
   1,2-Diacyl-sn-glycerol (dioctadecanoyl, n-C18:0) + ATP -> ADP + H+ + 1,2-dioctadecanoyl-sn-glycerol 3-phosphate  (cytosol)
   Genes: ERR2230154.contigs.RAST.CDS.3331

135. diacylglycerol kinase (n-C18:1), EC 2.7.1.107
   1,2-Diacyl-sn-glycerol (dioctadec-11-enoyl, n-C18:1) + ATP -> ADP + H+ + 1,2-dioctadec-11-enoyl-sn-glycerol 3-phosphate  (cytosol)
   Genes: ERR2230154.contigs.RAST.CDS.3331

136. anteisoheptadecanoyl-Diacylglycerol kinase, EC 2.7.1.107
   1,2-Dianteisoheptadecanoyl-sn-glycerol + ATP -> ADP + H+ + 1,2-dianteisoheptadecanoyl-sn-glycerol 3-phosphate (14-methyl-hexadecanoyl, anteiso-C17)  (cytosol)
   Genes: ERR2230154.contigs.RAST.CDS.3331

137. anteisopentadecanoyl-Diacylglycerol kinase, EC 2.7.1.107
   1,2-Dianteisopentadecanoyl-sn-glycerol + ATP -> ADP + H+ + 1,2-dianteisopentadecanoyl-sn-glycerol 3-phosphate (12-methyl-tetradecanoyl, anteiso-C15)  (cytosol)
   Genes: ERR2230154.contigs.RAST.CDS.3331

138. isoheptadecanoyl-Diacylglycerol kinase, EC 2.7.1.107
   1,2-Diisoheptadecanoyl-sn-glycerol + ATP -> ADP + H+ + 1,2-diisoheptadecanoyl-sn-glycerol 3-phosphate (15-methyl-hexadecanoyl, iso-C17)  (cytosol)
   Genes: ERR2230154.contigs.RAST.CDS.3331

139. isohexadecanoyl-Diacylglycerol kinase, EC 2.7.1.107
   1,2-Diisohexadecanoyl-sn-glycerol + ATP -> ADP + H+ + 1,2-diisohexadecanoyl-sn-glycerol 3-phosphate (14-methyl-pentadecanoyl, iso-C16)  (cytosol)
   Genes: ERR2230154.contigs.RAST.CDS.3331

140. isopentadecanoyl-Diacylglycerol kinase, EC 2.7.1.107
   1,2-Diisopentadecanoyl-sn-glycerol + ATP -> ADP + H+ + 1,2-diisopentadecanoyl-sn-glycerol 3-phosphate (13-methyl-tetradecanoyl, iso-C15)  (cytosol)
   Genes: ERR2230154.contigs.RAST.CDS.3331

141. isotetradecanoyl-Diacylglycerol kinase, EC 2.7.1.107
   1,2-Diisotetradecanoyl-sn-glycerol + ATP -> ADP + H+ + 1,2-diisotetradecanoyl-sn-glycerol 3-phosphate (12-methyl-tridecanoyl, iso-C14)  (cytosol)
   Genes: ERR2230154.contigs.RAST.CDS.3331

142. Lysophospholipase L1 (2-acylglycerophosphoethanolamine, n-C12:0), EC 3.1.1.5
   1-Acyl-sn-glycero-3-phosphoethanolamine (n-C12:0) + H2O -> laurate + sn-Glycero-3-phosphoethanolamine + H+  (cytosol)
   Genes: ERR2230154.contigs.RAST.CDS.2323

143. Lysophospholipase L1 (2-acylglycerophosphoethanolamine, n-C14:0), EC 3.1.1.5
   1-Acyl-sn-glycero-3-phosphoethanolamine (n-C14:0) + H2O -> sn-Glycero-3-phosphoethanolamine + H+ + tetradecanoate (n-C14:0)  (cytosol)
   Genes: ERR2230154.contigs.RAST.CDS.2323

144. Lysophospholipase L1 (2-acylglycerophosphoethanolamine, n-C14:1), EC 3.1.1.5
   1-Acyl-sn-glycero-3-phosphoethanolamine (n-C14:1) + H2O -> sn-Glycero-3-phosphoethanolamine + H+ + tetradecenoate (n-C14:1)  (cytosol)
   Genes: ERR2230154.contigs.RAST.CDS.2323

145. Lysophospholipase L1 (2-acylglycerophosphoethanolamine, n-C16:0), EC 3.1.1.5
   1-Acyl-sn-glycero-3-phosphoethanolamine (n-C16:0) + H2O -> sn-Glycero-3-phosphoethanolamine + H+ + Hexadecanoate (n-C16:0)  (cytosol)
   Genes: ERR2230154.contigs.RAST.CDS.2323

146. Lysophospholipase L1 (2-acylglycerophosphoethanolamine, n-C16:1), EC 3.1.1.5
   1-Acyl-sn-glycero-3-phosphoethanolamine (n-C16:1) + H2O -> sn-Glycero-3-phosphoethanolamine + H+ + Hexadecenoate (n-C16:1)  (cytosol)
   Genes: ERR2230154.contigs.RAST.CDS.2323

147. Lysophospholipase L1 (2-acylglycerophosphoethanolamine, n-C18:0), EC 3.1.1.5
   1-Acyl-sn-glycero-3-phosphoethanolamine (n-C18:0) + H2O -> sn-Glycero-3-phosphoethanolamine + H+ + octadecanoate (n-C18:0)  (cytosol)
   Genes: ERR2230154.contigs.RAST.CDS.2323

148. Lysophospholipase L1 (2-acylglycerophosphoethanolamine, n-C18:1), EC 3.1.1.5
   1-Acyl-sn-glycero-3-phosphoethanolamine (n-C18:1) + H2O -> sn-Glycero-3-phosphoethanolamine + H+ + octadecenoate (n-C18:1)  (cytosol)
   Genes: ERR2230154.contigs.RAST.CDS.2323

149. Lysophospholipase L1 (2-acylglycerophosphoglycerol, n-C12:0), EC 3.1.1.5
   1-Acyl-sn-glycero-3-phosphoglycerol (n-C12:0) + H2O -> laurate + Glycerophosphoglycerol + H+  (cytosol)
   Genes: ERR2230154.contigs.RAST.CDS.2323

150. Lysophospholipase L1 (2-acylglycerophosphoglycerol, n-C14:0), EC 3.1.1.5
   1-Acyl-sn-glycero-3-phosphoglycerol (n-C14:0) + H2O -> Glycerophosphoglycerol + H+ + tetradecanoate (n-C14:0)  (cytosol)
   Genes: ERR2230154.contigs.RAST.CDS.2323

151. Lysophospholipase L1 (2-acylglycerophosphoglycerol, n-C14:1), EC 3.1.1.5
   1-Acyl-sn-glycero-3-phosphoglycerol (n-C14:1) + H2O -> Glycerophosphoglycerol + H+ + tetradecenoate (n-C14:1)  (cytosol)
   Genes: ERR2230154.contigs.RAST.CDS.2323

152. Lysophospholipase L1 (2-acylglycerophosphoglycerol, n-C16:0), EC 3.1.1.5
   1-Acyl-sn-glycero-3-phosphoglycerol (n-C16:0) + H2O -> Glycerophosphoglycerol + H+ + Hexadecanoate (n-C16:0)  (cytosol)
   Genes: ERR2230154.contigs.RAST.CDS.2323

153. Lysophospholipase L1 (2-acylglycerophosphoglycerol, n-C16:1), EC 3.1.1.5
   1-Acyl-sn-glycero-3-phosphoglycerol (n-C16:1) + H2O -> Glycerophosphoglycerol + H+ + Hexadecenoate (n-C16:1)  (cytosol)
   Genes: ERR2230154.contigs.RAST.CDS.2323

154. Lysophospholipase L1 (2-acylglycerophosphoglycerol, n-C18:0), EC 3.1.1.5
   1-Acyl-sn-glycero-3-phosphoglycerol (n-C18:0) + H2O -> Glycerophosphoglycerol + H+ + octadecanoate (n-C18:0)  (cytosol)
   Genes: ERR2230154.contigs.RAST.CDS.2323

155. Lysophospholipase L1 (2-acylglycerophosphoglycerol, n-C18:1), EC 3.1.1.5
   1-Acyl-sn-glycero-3-phosphoglycerol (n-C18:1) + H2O -> Glycerophosphoglycerol + H+ + octadecenoate (n-C18:1)  (cytosol)
   Genes: ERR2230154.contigs.RAST.CDS.2323

156. Lysophospholipase L2 (2-acylglycerophosphotidate, n-C12:0), EC 3.1.1.5
   2-dodecanoyl-sn-glycerol 3-phosphate + H2O -> laurate + Glycerol 3-phosphate + 2 H+  (cytosol)
   Genes: ERR2230154.contigs.RAST.CDS.2323

157. Lysophospholipase L2 (2-acylglycerophosphotidate, n-C14:0), EC 3.1.1.5
   2-tetradecanoyl-sn-glycerol 3-phosphate + H2O -> Glycerol 3-phosphate + 2 H+ + tetradecanoate (n-C14:0)  (cytosol)
   Genes: ERR2230154.contigs.RAST.CDS.2323

158. Lysophospholipase L2 (2-acylglycerophosphotidate, n-C14:1), EC 3.1.1.5
   2-tetradec-7-enoyl-sn-glycerol 3-phosphate + H2O -> Glycerol 3-phosphate + 2 H+ + tetradecenoate (n-C14:1)  (cytosol)
   Genes: ERR2230154.contigs.RAST.CDS.2323

159. Lysophospholipase L2 (2-acylglycerophosphotidate, n-C16:0), EC 3.1.1.5
   2-hexadecanoyl-sn-glycerol 3-phosphate + H2O -> Glycerol 3-phosphate + 2 H+ + Hexadecanoate (n-C16:0)  (cytosol)
   Genes: ERR2230154.contigs.RAST.CDS.2323

160. Lysophospholipase L2 (2-acylglycerophosphotidate, n-C16:1), EC 3.1.1.5
   2-hexadec-9-enoyl-sn-glycerol 3-phosphate + H2O -> Glycerol 3-phosphate + 2 H+ + Hexadecenoate (n-C16:1)  (cytosol)
   Genes: ERR2230154.contigs.RAST.CDS.2323

161. Lysophospholipase L2 (2-acylglycerophosphotidate, n-C18:0), EC 3.1.1.5
   2-octadecanoyl-sn-glycerol 3-phosphate + H2O -> Glycerol 3-phosphate + 2 H+ + octadecanoate (n-C18:0)  (cytosol)
   Genes: ERR2230154.contigs.RAST.CDS.2323

162. Lysophospholipase L2 (2-acylglycerophosphotidate, n-C18:1), EC 3.1.1.5
   2-octadec-11-enoyl-sn-glycerol 3-phosphate + H2O -> Glycerol 3-phosphate + 2 H+ + octadecenoate (n-C18:1)  (cytosol)
   Genes: ERR2230154.contigs.RAST.CDS.2323

163. Lysophospholipase L2 (2-acylglycerophosphoethanolamine, n-C12:0), EC 3.1.1.5
   2-Acyl-sn-glycero-3-phosphoethanolamine (n-C12:0) + H2O -> laurate + sn-Glycero-3-phosphoethanolamine + H+  (cytosol)
   Genes: ERR2230154.contigs.RAST.CDS.2323

164. Lysophospholipase L2 (2-acylglycerophosphoethanolamine, n-C14:0), EC 3.1.1.5
   2-Acyl-sn-glycero-3-phosphoethanolamine (n-C14:0) + H2O -> sn-Glycero-3-phosphoethanolamine + H+ + tetradecanoate (n-C14:0)  (cytosol)
   Genes: ERR2230154.contigs.RAST.CDS.2323

165. Lysophospholipase L2 (2-acylglycerophosphoethanolamine, n-C14:1), EC 3.1.1.5
   2-Acyl-sn-glycero-3-phosphoethanolamine (n-C14:1) + H2O -> sn-Glycero-3-phosphoethanolamine + H+ + tetradecenoate (n-C14:1)  (cytosol)
   Genes: ERR2230154.contigs.RAST.CDS.2323

166. Lysophospholipase L2 (2-acylglycerophosphoethanolamine, n-C16:0), EC 3.1.1.5
   2-Acyl-sn-glycero-3-phosphoethanolamine (n-C16:0) + H2O -> sn-Glycero-3-phosphoethanolamine + H+ + Hexadecanoate (n-C16:0)  (cytosol)
   Genes: ERR2230154.contigs.RAST.CDS.2323

167. Lysophospholipase L2 (2-acylglycerophosphoethanolamine, n-C16:1), EC 3.1.1.5
   2-Acyl-sn-glycero-3-phosphoethanolamine (n-C16:1) + H2O -> sn-Glycero-3-phosphoethanolamine + H+ + Hexadecenoate (n-C16:1)  (cytosol)
   Genes: ERR2230154.contigs.RAST.CDS.2323

168. Lysophospholipase L2 (2-acylglycerophosphoethanolamine, n-C18:0), EC 3.1.1.5
   2-Acyl-sn-glycero-3-phosphoethanolamine (n-C18:0) + H2O -> sn-Glycero-3-phosphoethanolamine + H+ + octadecanoate (n-C18:0)  (cytosol)
   Genes: ERR2230154.contigs.RAST.CDS.2323

169. Lysophospholipase L2 (2-acylglycerophosphoethanolamine, n-C18:1), EC 3.1.1.5
   2-Acyl-sn-glycero-3-phosphoethanolamine (n-C18:1) + H2O -> sn-Glycero-3-phosphoethanolamine + H+ + octadecenoate (n-C18:1)  (cytosol)
   Genes: ERR2230154.contigs.RAST.CDS.2323

170. Lysophospholipase L2 (2-acylglycerophosphoglycerol, n-C12:0), EC 3.1.1.5
   2-Acyl-sn-glycero-3-phosphoglycerol (n-C12:0) + H2O -> laurate + Glycerophosphoglycerol + H+  (cytosol)
   Genes: ERR2230154.contigs.RAST.CDS.2323

171. Lysophospholipase L2 (2-acylglycerophosphoglycerol, n-C14:0), EC 3.1.1.5
   2-Acyl-sn-glycero-3-phosphoglycerol (n-C14:0) + H2O -> Glycerophosphoglycerol + H+ + tetradecanoate (n-C14:0)  (cytosol)
   Genes: ERR2230154.contigs.RAST.CDS.2323

172. Lysophospholipase L2 (2-acylglycerophosphoglycerol, n-C14:1), EC 3.1.1.5
   2-Acyl-sn-glycero-3-phosphoglycerol (n-C14:1) + H2O -> Glycerophosphoglycerol + H+ + tetradecenoate (n-C14:1)  (cytosol)
   Genes: ERR2230154.contigs.RAST.CDS.2323

173. Lysophospholipase L2 (2-acylglycerophosphoglycerol, n-C16:0), EC 3.1.1.5
   2-Acyl-sn-glycero-3-phosphoglycerol (n-C16:0) + H2O -> Glycerophosphoglycerol + H+ + Hexadecanoate (n-C16:0)  (cytosol)
   Genes: ERR2230154.contigs.RAST.CDS.2323

174. Lysophospholipase L2 (2-acylglycerophosphoglycerol, n-C16:1), EC 3.1.1.5
   2-Acyl-sn-glycero-3-phosphoglycerol (n-C16:1) + H2O -> Glycerophosphoglycerol + H+ + Hexadecenoate (n-C16:1)  (cytosol)
   Genes: ERR2230154.contigs.RAST.CDS.2323

175. Lysophospholipase L2 (2-acylglycerophosphoglycerol, n-C18:0), EC 3.1.1.5
   2-Acyl-sn-glycero-3-phosphoglycerol (n-C18:0) + H2O -> Glycerophosphoglycerol + H+ + octadecanoate (n-C18:0)  (cytosol)
   Genes: ERR2230154.contigs.RAST.CDS.2323

176. Lysophospholipase L2 (2-acylglycerophosphoglycerol, n-C18:1), EC 3.1.1.5
   2-Acyl-sn-glycero-3-phosphoglycerol (n-C18:1) + H2O -> Glycerophosphoglycerol + H+ + octadecenoate (n-C18:1)  (cytosol)
   Genes: ERR2230154.contigs.RAST.CDS.2323